Pathway: Microbial metabolism in diverse environments - Bacillus velezensis UCMB5113 (part 2 of 2)
KEGG pathway bamn01120
Organism: Bacillus velezensis UCMB5113 (Prokaryotes > Bacteria > Bacilli > Bacillus)
The steps and any description are KEGG's general ones. This genome's genes are matched to them by orthology.

[Further reactions]
  Succinate semialdehyde <=> Succinate. Succinate semialdehyde + NADP+ + H2O <=> Succinate + NADPH + H+ (R00714, EC 1.2.1.16, 1.2.1.79). Catalysed by succinate-semialdehyde dehydrogenase / glutarate-semialdehyde dehydrogenase: gabD.
  (S)-3-Hydroxybutanoyl-CoA <=> Acetoacetyl-CoA. (S)-3-Hydroxybutanoyl-CoA + NADP+ <=> Acetoacetyl-CoA + NADPH + H+ (R01976, EC 1.1.1.157). Catalysed by 3-hydroxybutyryl-CoA dehydrogenase: mmgB.
  L-Glutamate <=> L-Glutamine. 2 L-Glutamate + NADP+ <=> L-Glutamine + 2-Oxoglutarate + NADPH + H+ (R00114, EC 1.4.1.13). Catalysed by glutamate synthase (NADPH) large chain: gltA; glutamate synthase (NADPH) small chain: gltB.
  L-Glutamate <=> 2-Oxoglutarate. L-Glutamate + NAD+ + H2O <=> 2-Oxoglutarate + Ammonia + NADH + H+ (R00243, EC 1.4.1.2). Catalysed by glutamate dehydrogenase: gudB (BASU_2039), rocG (BASU_3413).
  2-Oxoglutarate <=> Succinyl-CoA. 2-Oxoglutarate + CoA + NAD+ <=> Succinyl-CoA + CO2 + NADH + H+ (R08549, EC 1.2.1.105). Catalysed by 2-oxoglutarate dehydrogenase E1 component: odhA (BASU_1863); dihydrolipoyl dehydrogenase: acoL, pdhD, lpdV; 2-oxoglutarate dehydrogenase E2 component (dihydrolipoamide succinyltransferase): odhB (BASU_1862).
  4-Aminobutanoate <=> Succinate semialdehyde. 4-Aminobutanoate + 2-Oxoglutarate <=> Succinate semialdehyde + L-Glutamate (R01648, EC 2.6.1.19). Catalysed by 4-aminobutyrate aminotransferase / (S)-3-amino-2-methylpropionate transaminase / 5-aminovalerate transaminase: gabT.
  L-Glutamyl-tRNA(Glu) <=> (S)-4-Amino-5-oxopentanoate. L-Glutamyl-tRNA(Glu) + NADPH + H+ <=> (S)-4-Amino-5-oxopentanoate + tRNA(Glu) + NADP+ (R04109, EC 1.2.1.70). Catalysed by glutamyl-tRNA reductase: hemA (BASU_2467).
  (S)-4-Amino-5-oxopentanoate <=> 5-Aminolevulinate. 5-Aminolevulinate <=> (S)-4-Amino-5-oxopentanoate (R02272, EC 5.4.3.8). Catalysed by glutamate-1-semialdehyde 2,1-aminomutase: gsaB (BASU_0829), hemL (BASU_2462).
  5-Aminolevulinate <=> Porphobilinogen. 2 5-Aminolevulinate <=> Porphobilinogen + 2 H2O (R00036, EC 4.2.1.24). Catalysed by porphobilinogen synthase: hemB (BASU_2463).
  Porphobilinogen <=> Hydroxymethylbilane. 4 Porphobilinogen + H2O <=> Hydroxymethylbilane + 4 Ammonia (R00084, EC 2.5.1.61). Catalysed by hydroxymethylbilane synthase: hemC (BASU_2465).
  Hydroxymethylbilane <=> Uroporphyrinogen III. Hydroxymethylbilane <=> Uroporphyrinogen III + H2O (R03165, EC 4.2.1.75). Catalysed by uroporphyrinogen-III synthase: yjjA (BASU_1165), hemD (BASU_2464); uroporphyrinogen III methyltransferase / synthase: nasF (BASU_0307).
  Uroporphyrinogen III <=> Precorrin 2. 2 S-Adenosyl-L-methionine + Uroporphyrinogen III <=> 2 S-Adenosyl-L-homocysteine + Precorrin 2 (R03194, EC 2.1.1.107). Catalysed by uroporphyrin-III C-methyltransferase: sumT (BASU_1500); uroporphyrinogen III methyltransferase / synthase: nasF.
  3-Phospho-D-glycerate <=> 3-Phosphonooxypyruvate. 3-Phospho-D-glycerate + NAD+ <=> 3-Phosphonooxypyruvate + NADH + H+ (R01513, EC 1.1.1.95). Catalysed by D-3-phosphoglycerate dehydrogenase / 2-oxoglutarate reductase: yoaD (BASU_1825), serA (BASU_2049).
  Glycerone phosphate <=> Methylglyoxal. Glycerone phosphate <=> Methylglyoxal + Orthophosphate (R01016, EC 4.2.3.3). Catalysed by methylglyoxal synthase: mgsA (BASU_1991).
  D-Ribose 5-phosphate <=> 5-Phospho-alpha-D-ribose 1-diphosphate. ATP + D-Ribose 5-phosphate <=> AMP + 5-Phospho-alpha-D-ribose 1-diphosphate (R01049, EC 2.7.6.1). Catalysed by ribose-phosphate pyrophosphokinase: prs (BASU_0055).
  D-Lysine <=> 6-Amino-2-oxohexanoate. D-Lysine + 2-Oxo acid <=> 6-Amino-2-oxohexanoate + D-Amino acid (R02851, EC 2.6.1.21). Catalysed by D-alanine transaminase: dat (BASU_0929).
  L-Serine <=> O-Acetyl-L-serine. L-Serine + Acetyl-CoA <=> O-Acetyl-L-serine + CoA (R00586, EC 2.3.1.30). Catalysed by serine O-acetyltransferase: cysE (BASU_0099).
  Hydrogen sulfide + O-Acetyl-L-serine <=> Acetate + L-Cysteine. O-Acetyl-L-serine + Hydrogen sulfide <=> L-Cysteine + Acetate (R00897, EC 2.5.1.47). Catalysed by cysteine synthase: cysK (BASU_0077), ytkP (BASU_2652).
  L-Serine <=> 5,10-Methylenetetrahydromethanopterin. L-Serine + 5,6,7,8-Tetrahydromethanopterin <=> 5,10-Methylenetetrahydromethanopterin + Glycine + H2O (R09099, EC 2.1.2.1). Catalysed by glycine hydroxymethyltransferase: nrpsC, glyA.
  2-Phospho-D-glycerate <=> 3-Phospho-D-glycerate (R01518, EC 5.4.2.12). Catalysed by 2,3-bisphosphoglycerate-independent phosphoglycerate mutase: gpmI (BASU_3043).
  alpha-D-Glucose 6-phosphate <=> beta-D-Fructose 6-phosphate (R02740, EC 5.3.1.9). Catalysed by glucose-6-phosphate isomerase: pgi.
  4-Hydroxybenzoate <=> Phenol. 4-Hydroxybenzoate <=> Phenol + CO2 (R01238, EC 4.1.1.61). Catalysed by vanillate/4-hydroxybenzoate decarboxylase subunit C: bsdC (BASU_0339); flavin prenyltransferase: bsdB (BASU_0338); vanillate/4-hydroxybenzoate decarboxylase subunit D: bsdD (BASU_0340).
  Formate <=> CO2. Formate + NAD+ <=> H+ + CO2 + NADH (R00519, EC 1.17.1.9). Catalysed by formate dehydrogenase major subunit: yjgC (BASU_1161), yrhE (BASU_2375).
  2,3-Dihydroxytoluene <=> 2-Hydroxy-6-keto-2,4-heptadienoate. 2,3-Dihydroxytoluene + Oxygen <=> 2-Hydroxy-6-keto-2,4-heptadienoate (R04089, EC 1.13.11.2). Catalysed by catechol 2,3-dioxygenase: catE.
  S-(Hydroxymethyl)glutathione <=> S-Formylglutathione. S-(Hydroxymethyl)glutathione + NAD+ <=> S-Formylglutathione + NADH + H+ (R06983, EC 1.1.1.284). Catalysed by S-(hydroxymethyl)glutathione dehydrogenase / alcohol dehydrogenase: BASU_0314, adhB (BASU_0540).
  D-Gluconic acid <=> 6-Phospho-D-gluconate. ATP + D-Gluconic acid <=> ADP + 6-Phospho-D-gluconate (R01737, EC 2.7.1.12). Catalysed by gluconokinase: gntK (BASU_3057).
  D-Gluconic acid <=> 2-Keto-D-gluconic acid. D-Gluconic acid + NADP+ <=> 2-Keto-D-gluconic acid + NADPH + H+ (R01739, EC 1.1.1.215). Catalysed by glyoxylate/hydroxypyruvate/2-ketogluconate reductase: yvcT.
  L-Aspartate 4-semialdehyde <=> (2S,4S)-4-Hydroxy-2,3,4,5-tetrahydrodipicolinate. L-Aspartate 4-semialdehyde + Pyruvate <=> (2S,4S)-4-Hydroxy-2,3,4,5-tetrahydrodipicolinate + H2O (R10147, EC 4.3.3.7). Catalysed by 4-hydroxy-tetrahydrodipicolinate synthase: BASU_0519, dapA (BASU_1617).
  3-Hydroxypimeloyl-CoA <=> 3-Oxopimeloyl-CoA. 3-Hydroxypimeloyl-CoA + NAD+ <=> 3-Oxopimeloyl-CoA + NADH + H+ (R05305, EC 1.1.1.35). Catalysed by 3-hydroxyacyl-CoA dehydrogenase: fadN.
  3-Oxopimeloyl-CoA <=> Glutaryl-CoA. 3-Oxopimeloyl-CoA + CoA <=> Glutaryl-CoA + Acetyl-CoA (R05586, EC 2.3.1.16). Catalysed by acetyl-CoA acyltransferase: fadA.
  (S)-Allantoin <=> Allantoate. (S)-Allantoin + H2O <=> Allantoate (R02425, EC 3.5.2.5). Catalysed by allantoinase: pucH (BASU_2871).
  Urea <=> HCO3- + Ammonia. Urea + 2 H2O <=> HCO3- + 2 Ammonia (R13420, EC 3.5.1.5). Catalysed by urease subunit alpha: ureC (BASU_3292); urease subunit beta: ureB (BASU_3293); urease subunit gamma: ureA (BASU_3294).
  Ammonia <=> L-Glutamine. ATP + L-Glutamate + Ammonia <=> ADP + Orthophosphate + L-Glutamine (R00253, EC 6.3.1.2). Catalysed by glutamine synthetase: glnA (BASU_1689).
  Allantoate <=> (S)-Ureidoglycine. Allantoate + H2O <=> (S)-Ureidoglycine + Ammonia + CO2 (R02423, EC 3.5.3.9). Catalysed by allantoate deiminase: pucF (BASU_2876).
  3'-Phosphoadenylyl sulfate <=> Adenylyl sulfate. 3'-Phosphoadenylyl sulfate + H2O <=> Adenylyl sulfate + Orthophosphate (R00508, EC 3.1.3.7). Catalysed by bifunctional oligoribonuclease and PAP phosphatase NrnA: nrnA (BASU_2579).
  O-Succinyl-L-homoserine + Hydrogen sulfide <=> L-Homocysteine + Succinate (R01288, EC 2.5.1.48). Catalysed by cystathionine gamma-synthase: metI (BASU_1132).
  D-Glucose 1-phosphate <=> UDP-glucose. UTP + D-Glucose 1-phosphate <=> Diphosphate + UDP-glucose (R00289, EC 2.7.7.9). Catalysed by UTP--glucose-1-phosphate uridylyltransferase: yngB (BASU_1786), gtaB (BASU_3199).
  UDP-glucose <=> UDP-glucuronate. UDP-glucose + H2O + 2 NAD+ <=> UDP-glucuronate + 2 NADH + 2 H+ (R00286, EC 1.1.1.22). Catalysed by UDPglucose 6-dehydrogenase: tuaD (BASU_3190), ywqF (BASU_3254).
  Ethanol <=> Acetaldehyde. Ethanol + NADP+ <=> Acetaldehyde + NADPH + H+ (R00746, EC 1.1.1.2). Catalysed by alcohol dehydrogenase (NADP+): adhA (BASU_0528).
  Ethanol <=> Acetaldehyde. Ethanol + NAD+ <=> Acetaldehyde + NADH + H+ (R00754, EC 1.1.1.1). Catalysed by S-(hydroxymethyl)glutathione dehydrogenase / alcohol dehydrogenase: BASU_0314, adhB; alcohol dehydrogenase, propanol-preferring: adhP (BASU_1698).
  D-Fructose 1-phosphate <=> Glycerone phosphate. D-Fructose 1-phosphate <=> Glycerone phosphate + D-Glyceraldehyde (R02568, EC 4.1.2.13). Catalysed by fructose-bisphosphate aldolase, class II: fbaA.
  alpha-D-Glucose <=> beta-D-Glucose (R01602, EC 5.1.3.3). Catalysed by aldose 1-epimerase: galM (BASU_1803).
  beta-D-Glucose <=> D-Glucono-1,5-lactone. beta-D-Glucose + NAD+ <=> D-Glucono-1,5-lactone + NADH + H+ (R01520, EC 1.1.1.47). Catalysed by glucose 1-dehydrogenase: ycdF (BASU_0266), gdh (BASU_0376).
  beta-D-Glucose <=> D-Glucono-1,5-lactone. beta-D-Glucose + NADP+ <=> D-Glucono-1,5-lactone + NADPH + H+ (R01521, EC 1.1.1.47). Catalysed by glucose 1-dehydrogenase: ycdF, gdh.
  beta-D-Glucose <=> beta-D-Glucose 6-phosphate. ATP + beta-D-Glucose <=> ADP + beta-D-Glucose 6-phosphate (R01600, EC 2.7.1.2). Catalysed by glucokinase: glcK (BASU_2242).
  alpha-D-Glucose <=> alpha-D-Glucose 6-phosphate. ATP + alpha-D-Glucose <=> ADP + alpha-D-Glucose 6-phosphate (R01786, EC 2.7.1.2). Catalysed by glucokinase: glcK.
  D-Glucose 1-phosphate <=> alpha-D-Glucose 6-phosphate (R00959, EC 5.4.2.2). Catalysed by phosphoglucomutase: pgcA (BASU_0896).
  myo-Inositol <=> 2,4,6/3,5-Pentahydroxycyclohexanone. myo-Inositol + NAD+ <=> 2,4,6/3,5-Pentahydroxycyclohexanone + NADH + H+ (R01183, EC 1.1.1.18). Catalysed by myo-inositol 2-dehydrogenase / D-chiro-inositol 1-dehydrogenase: iolG (BASU_3581).
  2,4,6/3,5-Pentahydroxycyclohexanone <=> 3D-3,5/4-Trihydroxycyclohexane-1,2-dione. 2,4,6/3,5-Pentahydroxycyclohexanone <=> 3D-3,5/4-Trihydroxycyclohexane-1,2-dione + H2O (R02782, EC 4.2.1.44). Catalysed by inosose dehydratase: iolE (BASU_3583).
  3D-3,5/4-Trihydroxycyclohexane-1,2-dione <=> 5-Deoxy-D-glucuronate. 3D-3,5/4-Trihydroxycyclohexane-1,2-dione + H2O <=> 5-Deoxy-D-glucuronate (R08603, EC 3.7.1.22). Catalysed by 3D-(3,5/4)-trihydroxycyclohexane-1,2-dione acylhydrolase (decyclizing): iolD (BASU_3584).
  5-Deoxy-D-glucuronate <=> 2-Deoxy-5-keto-D-gluconic acid (R08503, EC 5.3.1.30). Catalysed by 5-deoxy-glucuronate isomerase: iolB (BASU_3586).
  2-Deoxy-5-keto-D-gluconic acid <=> 2-Deoxy-5-keto-D-gluconic acid 6-phosphate. 2-Deoxy-5-keto-D-gluconic acid + ATP <=> 2-Deoxy-5-keto-D-gluconic acid 6-phosphate + ADP (R05661, EC 2.7.1.92). Catalysed by 5-dehydro-2-deoxygluconokinase: iolC (BASU_3585).
  2-Deoxy-5-keto-D-gluconic acid 6-phosphate <=> Glycerone phosphate. 2-Deoxy-5-keto-D-gluconic acid 6-phosphate <=> 3-Oxopropanoate + Glycerone phosphate (R05378, EC 4.1.2.29). Catalysed by 6-phospho-5-dehydro-2-deoxy-D-gluconate aldolase: iolJ (BASU_3578).
  Benzoyl phosphate <=> Benzoate. Benzoyl phosphate + H2O <=> Benzoate + Orthophosphate (R01421, EC 3.6.1.7). Catalysed by acylphosphatase: acyP (BASU_0735).
  D-Glucuronate <=> D-Fructuronate (R01482, EC 5.3.1.12). Catalysed by glucuronate isomerase: uxaC.
  L-Homoserine <=> O-Phospho-L-homoserine. ATP + L-Homoserine <=> ADP + O-Phospho-L-homoserine (R01771, EC 2.7.1.39). Catalysed by homoserine kinase: thrB (BASU_2856).
  O-Phospho-L-homoserine <=> L-Threonine. O-Phospho-L-homoserine + H2O <=> L-Threonine + Orthophosphate (R01466, EC 4.2.3.1). Catalysed by threonine synthase: thrC (BASU_2857).
  L-Homoserine <=> L-Aspartate 4-semialdehyde. L-Homoserine + NAD+ <=> L-Aspartate 4-semialdehyde + NADH + H+ (R01773, EC 1.1.1.3). Catalysed by homoserine dehydrogenase: hom (BASU_2858).
  L-Homoserine <=> L-Aspartate 4-semialdehyde. L-Homoserine + NADP+ <=> L-Aspartate 4-semialdehyde + NADPH + H+ (R01775, EC 1.1.1.3). Catalysed by homoserine dehydrogenase: hom.
  L-Homoserine <=> O-Succinyl-L-homoserine. Succinyl-CoA + L-Homoserine <=> CoA + O-Succinyl-L-homoserine (R01777, EC 2.3.1.46). Catalysed by homoserine O-succinyltransferase/O-acetyltransferase: metA (BASU_1936).
  Pectate <=> 4-(4-Deoxy-alpha-D-gluc-4-enuronosyl)-D-galacturonate. Pectate <=> 4-(4-Deoxy-alpha-D-gluc-4-enuronosyl)-D-galacturonate + Pectate (R02361, EC 4.2.2.2). Catalysed by pectate lyase: pel (BASU_0721).
  (S)-Lactate <=> Pyruvate. (S)-Lactate + NAD+ <=> Pyruvate + NADH + H+ (R00703, EC 1.1.1.27). Catalysed by L-lactate dehydrogenase: ldh (BASU_0286).
  4-Hydroxyphenylacetate <=> 3,4-Dihydroxyphenylacetate. 4-Hydroxyphenylacetate + Oxygen + NADH + H+ <=> 3,4-Dihydroxyphenylacetate + NAD+ + H2O (R02698, EC 1.14.14.9). Catalysed by 4-hydroxyphenylacetate 3-monooxygenase: yoaI (BASU_0220).
  N-Succinyl-LL-2,6-diaminoheptanedioate <=> LL-2,6-Diaminoheptanedioate. N-Succinyl-LL-2,6-diaminoheptanedioate + H2O <=> Succinate + LL-2,6-Diaminoheptanedioate (R02734, EC 3.5.1.18). Catalysed by succinyl-diaminopimelate desuccinylase: ytjP (BASU_2653).
  LL-2,6-Diaminoheptanedioate <=> meso-2,6-Diaminoheptanedioate (R02735, EC 5.1.1.7). Catalysed by diaminopimelate epimerase: dapF (BASU_2849).
  meso-2,6-Diaminoheptanedioate <=> L-Lysine. meso-2,6-Diaminoheptanedioate <=> L-Lysine + CO2 (R00451, EC 4.1.1.20). Catalysed by diaminopimelate decarboxylase: lysA (BASU_2076).
  4-Hydroxy-3-methoxy-benzaldehyde <=> Vanillate. 4-Hydroxy-3-methoxy-benzaldehyde + NAD+ + H2O <=> Vanillate + NADH + H+ (R05699, EC 1.2.1.67). Catalysed by vanillin dehydrogenase: yfmT (BASU_0708).
  D-Fructose <=> D-Fructose 1-phosphate. Protein N(pi)-phospho-L-histidine + D-Fructose <=> Protein histidine + D-Fructose 1-phosphate (R03232, EC 2.7.1.202). Catalysed by fructose PTS system EIIBC or EIIC component: fruA (BASU_1376).
  2-Carboxy-2,5-dihydro-5-oxofuran-2-acetate <=> 2-Oxo-2,3-dihydrofuran-5-acetate. 2-Carboxy-2,5-dihydro-5-oxofuran-2-acetate <=> 2-Oxo-2,3-dihydrofuran-5-acetate + CO2 (R03470, EC 4.1.1.44). Catalysed by 4-carboxymuconolactone decarboxylase: pcaC (BASU_3684).
  D-Allose 6-phosphate <=> D-Allulose 6-phosphate (R09030, EC 5.3.1.6). Catalysed by ribose 5-phosphate isomerase B: ywlF.
  3-Hydroxy-3-(4-methylpent-3-en-1-yl)glutaryl-CoA <=> 7-Methyl-3-oxo-6-octenoyl-CoA. 3-Hydroxy-3-(4-methylpent-3-en-1-yl)glutaryl-CoA <=> 7-Methyl-3-oxo-6-octenoyl-CoA + Acetate (R08090, EC 4.1.3.4). Catalysed by hydroxymethylglutaryl-CoA lyase: yngG (BASU_1790).
  7-Methyl-3-oxo-6-octenoyl-CoA <=> 5-Methylhex-4-enoyl-CoA + Acetyl-CoA. 7-Methyl-3-oxo-6-octenoyl-CoA + CoA <=> 5-Methylhex-4-enoyl-CoA + Acetyl-CoA (R08091, EC 2.3.1.16). Catalysed by acetyl-CoA acyltransferase: fadA.
  5-Methyl-3-oxo-4-hexenoyl-CoA <=> 3-Methylcrotonyl-CoA. 5-Methyl-3-oxo-4-hexenoyl-CoA + CoA <=> 3-Methylcrotonyl-CoA + Acetyl-CoA (R08095, EC 2.3.1.16). Catalysed by acetyl-CoA acyltransferase: fadA.
  O-Phospho-L-serine <=> 3-Phosphonooxypyruvate. O-Phospho-L-serine + 2-Oxoglutarate <=> 3-Phosphonooxypyruvate + L-Glutamate (R04173, EC 2.6.1.52). Catalysed by phosphoserine aminotransferase: serC (BASU_0965).
  2,3,4,5-Tetrahydrodipicolinate <=> (2S,4S)-4-Hydroxy-2,3,4,5-tetrahydrodipicolinate. 2,3,4,5-Tetrahydrodipicolinate + NAD+ + H2O <=> (2S,4S)-4-Hydroxy-2,3,4,5-tetrahydrodipicolinate + NADH + H+ (R04198, EC 1.17.1.8). Catalysed by 4-hydroxy-tetrahydrodipicolinate reductase: dapB (BASU_1992).
  2,3,4,5-Tetrahydrodipicolinate <=> (2S,4S)-4-Hydroxy-2,3,4,5-tetrahydrodipicolinate. 2,3,4,5-Tetrahydrodipicolinate + NADP+ + H2O <=> (2S,4S)-4-Hydroxy-2,3,4,5-tetrahydrodipicolinate + NADPH + H+ (R04199, EC 1.17.1.8). Catalysed by 4-hydroxy-tetrahydrodipicolinate reductase: dapB.
  N-Succinyl-LL-2,6-diaminoheptanedioate <=> N-Succinyl-2-L-amino-6-oxoheptanedioate. N-Succinyl-LL-2,6-diaminoheptanedioate + 2-Oxoglutarate <=> N-Succinyl-2-L-amino-6-oxoheptanedioate + L-Glutamate (R04475, EC 2.6.1.17). Catalysed by acetylornithine/N-succinyldiaminopimelate aminotransferase: argD (BASU_1061).
  3-Sulfocatechol <=> 2-Hydroxymuconate. 3-Sulfocatechol + Oxygen + H2O <=> 2-Hydroxymuconate + Sulfite (R07795, EC 1.13.11.2). Catalysed by catechol 2,3-dioxygenase: catE.
  Parathion <=> Paraoxon. Parathion + [Reduced NADPH---hemoprotein reductase] + Oxygen <=> Paraoxon + [Oxidized NADPH---hemoprotein reductase] + Sulfur + H2O (R05259, EC 1.14.14.1). Catalysed by cytochrome P450 / NADPH-cytochrome P450 reductase: cypD (BASU_0699), cypB (BASU_2369).
  Chloroacetaldehyde <=> Chloroacetic acid. Chloroacetaldehyde + NAD+ + H2O <=> Chloroacetic acid + NADH + H+ (R05286, EC 1.2.1.3). Catalysed by aldehyde dehydrogenase (NAD+): dhaS, ywdH, aldX.
  Chloroacetic acid <=> Glycolate. Chloroacetic acid + H2O <=> Glycolate + Hydrochloric acid (R05287, EC 3.8.1.2). Catalysed by 2-haloacid dehalogenase: yfnB (BASU_0202).
  trans-3-Chloro-2-propene-1-ol <=> trans-3-Chloroallyl aldehyde. trans-3-Chloro-2-propene-1-ol + NAD+ <=> trans-3-Chloroallyl aldehyde + NADH + H+ (R05233, EC 1.1.1.1). Catalysed by S-(hydroxymethyl)glutathione dehydrogenase / alcohol dehydrogenase: BASU_0314, adhB; alcohol dehydrogenase, propanol-preferring: adhP.
  trans-3-Chloroallyl aldehyde <=> trans-3-Chloroacrylic acid. trans-3-Chloroallyl aldehyde + H2O <=> trans-3-Chloroacrylic acid + 2 H+ (R05237, EC 1.2.1.3). Catalysed by aldehyde dehydrogenase (NAD+): dhaS, ywdH, aldX.
  cis-3-Chloro-2-propene-1-ol <=> cis-3-Chloroallyl aldehyde. cis-3-Chloro-2-propene-1-ol + NAD+ <=> cis-3-Chloroallyl aldehyde + NADH + H+ (R05234, EC 1.1.1.1). Catalysed by S-(hydroxymethyl)glutathione dehydrogenase / alcohol dehydrogenase: BASU_0314, adhB; alcohol dehydrogenase, propanol-preferring: adhP.
  cis-3-Chloroallyl aldehyde <=> cis-3-Chloroacrylic acid. cis-3-Chloroallyl aldehyde + H2O <=> cis-3-Chloroacrylic acid + 2 H+ (R05238, EC 1.2.1.3). Catalysed by aldehyde dehydrogenase (NAD+): dhaS, ywdH, aldX.
  3-Vinylcatechol <=> 2-Hydroxy-6-oxoocta-2,4,7-trienoate. 3-Vinylcatechol + Oxygen <=> 2-Hydroxy-6-oxoocta-2,4,7-trienoate (R05404, EC 1.13.11.2). Catalysed by catechol 2,3-dioxygenase: catE.
  Benzoylacetyl-CoA <=> Benzoyl-CoA. Benzoylacetyl-CoA + CoA <=> Benzoyl-CoA + Acetyl-CoA (R05506, EC 2.3.1.16). Catalysed by acetyl-CoA acyltransferase: fadA.
  4-Chlorocatechol <=> 5-Chloro-2-hydroxymuconic semialdehyde. 4-Chlorocatechol + Oxygen <=> 5-Chloro-2-hydroxymuconic semialdehyde (R05406, EC 1.13.11.2). Catalysed by catechol 2,3-dioxygenase: catE.
  D-Mannonate <=> 2-Dehydro-3-deoxy-D-gluconate. D-Mannonate <=> 2-Dehydro-3-deoxy-D-gluconate + H2O (R05606, EC 4.2.1.8). Catalysed by mannonate dehydratase: uxuA (BASU_1754).
  1-Hydroxymethylnaphthalene <=> 1-Naphthaldehyde. 1-Hydroxymethylnaphthalene + NAD+ <=> 1-Naphthaldehyde + NADH + H+ (R06917, EC 1.1.1.1). Catalysed by S-(hydroxymethyl)glutathione dehydrogenase / alcohol dehydrogenase: BASU_0314, adhB; alcohol dehydrogenase, propanol-preferring: adhP.
  (2-Naphthyl)methanol <=> 2-Naphthaldehyde. (2-Naphthyl)methanol + NAD+ <=> 2-Naphthaldehyde + NADH + H+ (R06927, EC 1.1.1.1). Catalysed by S-(hydroxymethyl)glutathione dehydrogenase / alcohol dehydrogenase: BASU_0314, adhB; alcohol dehydrogenase, propanol-preferring: adhP.
  3-Hydroxy-5-oxohexanoate <=> 3-Hydroxy-5-oxohexanoyl-CoA. 3-Hydroxy-5-oxohexanoate + Acetyl-CoA <=> 3-Hydroxy-5-oxohexanoyl-CoA + Acetate (R07832, EC 2.8.3.8). Catalysed by acetate CoA/acetoacetate CoA-transferase alpha subunit: yodS (BASU_1905); acetate CoA/acetoacetate CoA-transferase beta subunit: yodR (BASU_1904).
  1D-chiro-Inositol <=> 1-Keto-D-chiro-inositol. 1D-chiro-Inositol + NAD+ <=> 1-Keto-D-chiro-inositol + NADH + H+ (R09951, EC 1.1.1.369). Catalysed by myo-inositol 2-dehydrogenase / D-chiro-inositol 1-dehydrogenase: iolG.
  1-Keto-D-chiro-inositol <=> 2,4,6/3,5-Pentahydroxycyclohexanone (R09952, EC 5.3.99.11). Catalysed by 2-keto-myo-inositol isomerase: iolI (BASU_3579).
  scyllo-Inositol <=> 2,4,6/3,5-Pentahydroxycyclohexanone. scyllo-Inositol + NADP+ <=> 2,4,6/3,5-Pentahydroxycyclohexanone + NADPH + H+ (R09954, EC 1.1.1.371, 1.1.1.-). Catalysed by scyllo-inositol 2-dehydrogenase (NADP+): yvaA (BASU_2989); scyllo-inositol 2-dehydrogenase (NADP+): yulF (BASU_2744).
  Methanesulfonic acid <=> Sulfite. Methanesulfonic acid + Reduced FMN + Oxygen <=> FMN + Sulfite + H2O + Formaldehyde (R10206, EC 1.14.14.34, 1.14.14.5). Catalysed by alkanesulfonate monooxygenase: ssuD (BASU_0852).
  3,24-Dioxocholest-4-en-26-oyl-CoA <=> 3-Oxochol-4-en-24-oyl-CoA. 3,24-Dioxocholest-4-en-26-oyl-CoA + CoA <=> 3-Oxochol-4-en-24-oyl-CoA + Propanoyl-CoA (R13467, EC 2.3.1.16). Catalysed by acetyl-CoA acyltransferase: fadA.
  3,22-Dioxochol-4-en-24-oyl-CoA <=> 3-Oxopregnene-20-carboxyl-CoA. 3,22-Dioxochol-4-en-24-oyl-CoA + CoA <=> 3-Oxopregnene-20-carboxyl-CoA + Acetyl-CoA (R13471, EC 2.3.1.16). Catalysed by acetyl-CoA acyltransferase: fadA.
  3-[(3aS,4S,5R,7aS)-5-Hydroxy-7a-methyl-1-oxooctahydro-1H-inden-4-yl]-3-oxopropanoyl-CoA <=> (3aS,4S,5R,7aS)-5-Hydroxy-7a-methyl-1-oxooctahydro-1H-indene-4-carboxyl-CoA + Acetyl-CoA. 3-[(3aS,4S,5R,7aS)-5-Hydroxy-7a-methyl-1-oxooctahydro-1H-inden-4-yl]-3-oxopropanoyl-CoA + CoA <=> (3aS,4S,5R,7aS)-5-Hydroxy-7a-methyl-1-oxooctahydro-1H-indene-4-carboxyl-CoA + Acetyl-CoA (R13479, EC 2.3.1.16). Catalysed by acetyl-CoA acyltransferase: fadA.
  9-Carboxy-6-methyl-3,7-dioxononanoyl-CoA <=> 7-Carboxy-4-methyl-5-oxoheptanoyl-CoA. 9-Carboxy-6-methyl-3,7-dioxononanoyl-CoA + CoA <=> 7-Carboxy-4-methyl-5-oxoheptanoyl-CoA + Acetyl-CoA (R13483, EC 2.3.1.16). Catalysed by acetyl-CoA acyltransferase: fadA.

[Modules complete in this genome]
  Formaldehyde assimilation, ribulose monophosphate pathway (M00345)
  Pentose phosphate pathway (Pentose phosphate cycle) (M00004)
  Pentose phosphate pathway, oxidative phase, glucose-6P => ribulose-5P (M00006)
  Pentose phosphate pathway, non-oxidative phase, fructose-6P => ribose-5P (M00007)
  Assimilatory sulfate reduction, sulfate => H2S (M00176)
  Assimilatory nitrate reduction, nitrate => ammonia (M00531)
  Galacturonate degradation, bacteria, galacturonate => pyruvate + glyceraldehyde-3P (M00631)
  Phosphate acetyltransferase-acetate kinase pathway, acetyl-CoA => acetate (M00579)
  Methylcitrate cycle (M00982)
